Pathway: Ubiquinone and other terpenoid-quinone biosynthesis - Aeromonas sp. CA23
KEGG pathway aero00130
Organism: Aeromonas sp. CA23 (Prokaryotes > Bacteria > other Gammaproteobacteria > Aeromonas)
The steps and any description are KEGG's general ones. This genome's genes are matched to them by orthology.
Only part of this genome's gene assignments is listed here.
Class: Metabolism > Metabolism of cofactors and vitamins

Ubiquinone (UQ), also called coenzyme Q, and plastoquinone (PQ) are electron carriers in oxidative phosphorylation and photosynthesis, respectively. The quinoid nucleus of ubiquinone is derived from the shikimate pathway; 4-hydroxybenzoate is directly formed from chorismate in bacteria, while it can be formed from either chorismate or tyrosine in yeast. The following biosynthesis of terpenoid moiety involves reactions of prenylation, decarboxylation, and three hydroxylations alternating with three methylations. The order of these reactions are somewhat different between bacteria and yeast. Phylloquinone (vitamin K1), menaquinone (vitamin K2), and tocopherol (vitamin E) are fat-soluble vitamins. Phylloquinone is a compound present in all photosynthetic plants serving as a cofactor for photosystem I-mediated electron transport. Menaquinone is an obligatory component of the electron-transfer pathway in bacteria.

## Reactions
  2-Succinyl-5-enolpyruvyl-6-hydroxy-3-cyclohexene-1-carboxylate => (1R,6R)-6-Hydroxy-2-succinylcyclohexa-2,4-diene-1-carboxylate. 2-Succinyl-5-enolpyruvyl-6-hydroxy-3-cyclohexene-1-carboxylate <=> (1R,6R)-6-Hydroxy-2-succinylcyclohexa-2,4-diene-1-carboxylate + Pyruvate (R08166, EC 4.2.99.20). Catalysed by 2-succinyl-6-hydroxy-2,4-cyclohexadiene-1-carboxylate synthase: menH (CK910_02395).
  (1R,6R)-6-Hydroxy-2-succinylcyclohexa-2,4-diene-1-carboxylate => 2-Succinylbenzoate. 2-Succinylbenzoate + H2O <=> (1R,6R)-6-Hydroxy-2-succinylcyclohexa-2,4-diene-1-carboxylate (R04031, EC 4.2.1.113). Catalysed by o-succinylbenzoate synthase: menC (CK910_02405).
  4-Hydroxybenzoate + all-trans-Polyprenyl diphosphate => 4-Hydroxy-3-polyprenylbenzoate. all-trans-Polyprenyl diphosphate + 4-Hydroxybenzoate <=> 4-Hydroxy-3-polyprenylbenzoate + Diphosphate (R05000, EC 2.5.1.39). Catalysed by 4-hydroxybenzoate polyprenyltransferase: ubiA (CK910_04130).
  5-Methoxy-2-methyl-3-(all-trans-polyprenyl)benzene-1,4-diol => 3-Demethylubiquinol. 5-Methoxy-2-methyl-3-(all-trans-polyprenyl)benzene-1,4-diol + Reduced acceptor + Oxygen <=> 3-Demethylubiquinol + Acceptor + H2O (R12067, EC 1.14.99.60). Catalysed by 3-demethoxyubiquinol 3-hydroxylase: ubiF (CK910_10830).
  Links 2-Polyprenyl-3-methyl-6-methoxy-1,4-benzoquinone and 2-Polyprenyl-3-methyl-5-hydroxy-6-methoxy-1,4-benzoquinone. 2-Polyprenyl-3-methyl-6-methoxy-1,4-benzoquinone + Reduced acceptor + Oxygen <=> 2-Polyprenyl-3-methyl-5-hydroxy-6-methoxy-1,4-benzoquinone + Acceptor + H2O (R08775, EC 1.14.13.-). Catalysed by 3-demethoxyubiquinol 3-hydroxylase: ubiF.

## Modules complete in this genome
  Menaquinone biosynthesis, chorismate (+ polyprenyl-PP) => menaquinol (M00116)
  Ubiquinone biosynthesis, prokaryotes, chorismate (+ polyprenyl-PP) => ubiquinol (M00117)
